One subsystem of SRR9220300.asm1 (Gibbons-Lab/2021_microbiome_course_data), a genome-scale metabolic model of an organism or community that the file does not name: 27 reactions and 26 genes.
The model file names no subsystems; reactions are grouped by the subsystem or pathway that their identifiers have in BiGG, VMH, KEGG or MetaCyc, so a group may be only a fragment of its pathway.

reaction | equation | compartment | EC | gene rule | PMID
Adenylosuccinate synthase | L-Aspartate + GTP + IMP => N6-(1,2-Dicarboxyethyl)-AMP + GDP + 2 H+ + Phosphate | cytosol | 6.3.4.4 | k141_67_11 | -
Adenylsuccinate lyase | N6-(1,2-Dicarboxyethyl)-AMP <=> AMP + Fumarate | cytosol | 4.3.2.2 | k141_27_51 or k141_73_64 | -
Adenylosuccinate lyase | (S)-2-[5-Amino-1-(5-phospho-D-ribosyl)imidazole-4-carboxamido]succinate <=> 5-Amino-1-(5-Phospho-D-ribosyl)imidazole-4-carboxamide + Fumarate | cytosol | 4.3.2.2 | k141_27_51 or k141_73_64 | -
Phosphoribosylaminoimidazolecarboxamide formyltransferase | 10-Formyltetrahydrofolate + 5-Amino-1-(5-Phospho-D-ribosyl)imidazole-4-carboxamide <=> 5-Formamido-1-(5-phospho-D-ribosyl)imidazole-4-carboxamide + 5,6,7,8-Tetrahydrofolate | cytosol | 2.1.2.3 | k141_11_26 | -
IMP cyclohydrolase | H2O + IMP <=> 5-Formamido-1-(5-phospho-D-ribosyl)imidazole-4-carboxamide | cytosol | 2.1.2.3, 3.5.4.10 | k141_11_26 | -
Phosphoribosylglycinamide formyltransferase | 10-Formyltetrahydrofolate + N1-(5-Phospho-D-ribosyl)glycinamide <=> N2-Formyl-N1-(5-phospho-D-ribosyl)glycinamide + H+ + 5,6,7,8-Tetrahydrofolate | cytosol | 2.1.2.2 | k141_73_110 or k141_73_130 | -
Phosphoribosylformylglycinamidine synthase | ATP + N2-Formyl-N1-(5-phospho-D-ribosyl)glycinamide + L-Glutamine + H2O => ADP + 2-(Formamido)-N1-(5-phospho-D-ribosyl)acetamidine + L-Glutamate + 2 H+ + Phosphate | cytosol | 6.3.5.3 | k141_73_112 | -
Phosphoribosylaminoimidazole synthase | ATP + 2-(Formamido)-N1-(5-phospho-D-ribosyl)acetamidine => ADP + 5-amino-1-(5-phospho-D-ribosyl)imidazole + H+ + Phosphate | cytosol | 6.3.3.1 | k141_73_129 or k141_73_130 | -
Phosphoribosylaminoimidazole carboxylase | 5-amino-1-(5-phospho-D-ribosyl)imidazole + ATP + Bicarbonate => 5-phosphoribosyl-5-carboxyaminoimidazole + ADP + H+ + Phosphate | cytosol | 6.3.4.18 | k141_73_136 or k141_73_137 | -
Phosphoribosylaminoimidazole carboxylase (mutase rxn) | 5-amino-1-(5-phospho-D-ribosyl)imidazole-4-carboxylate <=> 5-phosphoribosyl-5-carboxyaminoimidazole | cytosol | 5.4.99.18 | k141_73_137 | -
Fumarate dependent DHORD | (S)-Dihydroorotate + Fumarate => Orotate + Succinate | cytosol | 1.3.98.1 | k141_63_46 | -
Orotate phosphoribosyltransferase | Orotidine 5'-phosphate + Diphosphate <=> Orotate + 5-Phospho-alpha-D-ribose 1-diphosphate | cytosol | 2.4.2.10 | k141_11_30 | -
Glutamine phosphoribosyldiphosphate amidotransferase | L-Glutamine + H2O + 5-Phospho-alpha-D-ribose 1-diphosphate => L-Glutamate + Diphosphate + 5-Phospho-beta-D-ribosylamine | cytosol | 2.4.2.14 | k141_73_128 | -
Phosphoribosylglycinamide synthase | ATP + Glycine + 5-Phospho-beta-D-ribosylamine <=> ADP + N1-(5-Phospho-D-ribosyl)glycinamide + H+ + Phosphate | cytosol | 6.3.4.13 | k141_73_130 | -
GAR transformylase-T | ATP + Formate + N1-(5-Phospho-D-ribosyl)glycinamide => ADP + N2-Formyl-N1-(5-phospho-D-ribosyl)glycinamide + H+ + Phosphate | cytosol | 2.1.2.- | k141_73_110 | -
Aspartate carbamoyltransferase | L-Aspartate + Carbamoyl phosphate => N-Carbamoyl-L-aspartate + H+ + Phosphate | cytosol | 2.1.3.2 | k141_15_35 or k141_15_36 | -
Dihydroorotase | (S)-Dihydroorotate + H2O <=> N-Carbamoyl-L-aspartate + H+ | cytosol | 3.5.2.3 | k141_15_35 | -
CTP synthase (glutamine) | ATP + L-Glutamine + H2O + UTP => ADP + CTP + L-Glutamate + 2 H+ + Phosphate | cytosol | 6.3.4.2 | k141_57_97 | -
Dihydoorotic acid dehydrogenase (quinone8) | (S)-Dihydroorotate + Ubiquinone-8 => Orotate + Ubiquinol-8 | cytosol | - | k141_63_46 | -
Dihydroorotic acid (menaquinone-8) | (S)-Dihydroorotate + Menaquinone 8 => Menaquinol 8 + Orotate | cytosol | - | k141_63_46 | -
IMP dehydrogenase | H2O + IMP + Nicotinamide adenine dinucleotide => H+ + Nicotinamide adenine dinucleotide - reduced + Xanthosine 5'-phosphate | cytosol | 1.1.1.205 | k141_6_28 or k141_80_50 or (k141_6_28 and k141_80_50) | -
GMP synthase | ATP + Ammonium + Xanthosine 5'-phosphate => AMP + GMP + 2 H+ + Diphosphate | cytosol | 6.3.5.2 | k141_57_4 or k141_72_127 | -
Guanylate kinase  GMPdATP | DATP + GMP <=> DADP + GDP | cytosol | 2.7.4.8 | k141_15_38 | -
GMP synthase | ATP + L-Glutamine + H2O + Xanthosine 5'-phosphate => AMP + L-Glutamate + GMP + 2 H+ + Diphosphate | cytosol | 6.3.5.2 | k141_57_4 or k141_72_127 | -
Orotidine-5'-phosphate decarboxylase | H+ + Orotidine 5'-phosphate => CO2 + UMP | cytosol | 4.1.1.23 | - | -
Phosphoribosylaminoimidazolesuccinocarboxamide synthase | 5-amino-1-(5-phospho-D-ribosyl)imidazole-4-carboxylate + L-Aspartate + ATP => (S)-2-[5-Amino-1-(5-phospho-D-ribosyl)imidazole-4-carboxamido]succinate + ADP + H+ + Phosphate | cytosol | 6.3.2.6 | k141_73_111 | -
YUMP synthetase | Alpha-D-Ribose 5-phosphate + Uracil <=> H2O + Pseudouridine 5 phosphate | cytosol | - | k141_11_23 or k141_22_40 or k141_63_4 or (k141_11_23 and k141_15_89) | -

Subsystem: Purine and Pyrimidine Biosynthesis